PEPTIDOGLYCANSYN-PWY2 in an organism or community that the file does not name
Subsystem of C_beijerinckii_791 (DriesClose/Validation-PaRMMoSaHN), a genome-scale metabolic model of an organism or community that the file does not name. It holds 14 reactions and 13 genes.

- L-Glutamate ⇌ D-Glutamate in the cytosol. glutamate racemase (EC 5.1.1.3), encoded by HFBJIN_00210 or HFBJIN_18510.
- ATP + D-Glutamate + UDP-N-acetylmuramoyl-L-alanine → Phosphate + H+ + ADP + UDP-N-acetylmuramoyl-L-alanyl-D-glutamate in the cytosol. UDP-N-acetylmuramoyl-L-alanine:D-glutamate ligase(ADP-forming) (EC 6.3.2.9), encoded by HFBJIN_00660.
- ATP + meso-2,6-Diaminopimelate + UDP-N-acetylmuramoyl-L-alanyl-D-glutamate → Phosphate + H+ + ADP + UDP-N-acetylmuramoyl-L-alanyl-D-gamma-glutamyl-meso-2-6-diaminopimelate in the cytosol. UDP-N-acetylmuramoyl-L-alanyl-D-glutamate:(L)-meso-2,6-diaminoheptanedioate gamma-ligase (ADP-forming) (EC 6.3.2.13), encoded by HFBJIN_07295 or HFBJIN_08550.
- ATP + Ala-Ala + UDP-N-acetylmuramoyl-L-alanyl-D-gamma-glutamyl-meso-2-6-diaminopimelate → Phosphate + H+ + ADP + UDP-N-acetylmuramoyl-L-alanyl-D-glutamyl-6-carboxy-L-lysyl-D-alanyl- D-alanine in the cytosol. UDP-N-acetylmuramoyl-L-alanyl-D-glutamyl-meso-2,6-diaminoheptanedioate:D-alanyl-D-alanine ligase(ADP-forming) (EC 6.3.2.10), encoded by HFBJIN_08555.
- Undecaprenylphosphate + UDP-N-acetylmuramoyl-L-alanyl-D-glutamyl-6-carboxy-L-lysyl-D-alanyl- D-alanine ⇌ UMP + Undecaprenyl-diphospho-N-acetylmuramoyl-L-alanyl-D-glutamyl-meso-2-6-diaminopimeloyl-D-alanyl-D-alanine in the cytosol. UDP-N-acetylmuramoyl-L-alanyl-gamma-D-glutamyl-meso-2,6-diaminopimeloyl-D-alanyl-D-alanine:undecaprenyl-phosphate phospho-N-acetylmuramoyl-pentapeptide-transferase (EC 2.7.8.13), encoded by HFBJIN_08560.
- Undecaprenylphosphate + UDPMurAc(oyl-L-Ala-D-gamma-Glu-L-Lys-D-Ala-D-Ala) ⇌ UMP + MurAc(oyl-L-Ala-D-gamma-Glu-L-Lys-D-Ala-D-Ala)-diphospho- undecaprenol in the cytosol. UDPMurAc(oyl-L-Ala-D-gamma-Glu-L-Lys-D-Ala-D-Ala):undecaprenyl-phosphate phospho-N-acetylmuramoyl-pentapeptide-transferase (EC 2.7.8.13), encoded by HFBJIN_08560.
- UDP-N-acetylglucosamine + MurAc(oyl-L-Ala-D-gamma-Glu-L-Lys-D-Ala-D-Ala)-diphospho- undecaprenol ⇌ UDP + Undecaprenyl-diphospho-N-acetylmuramoyl-(N-acetylglucosamine)-L-alanyl-gamma-D-glutamyl-L-lysyl-D-alanyl-D-alanine in the cytosol. UDP-N-acetyl-D-glucosamine:N-acetyl-alpha-D-muramyl(oyl-L-Ala-gamma-D-Glu-L-Lys-D-Ala-D-Ala)-diphosphoundecaprenol 4-beta-N-acetylglucosaminlytransferase (EC 2.4.1.227), encoded by HFBJIN_22200.
- UDP-N-acetylglucosamine + Undecaprenyl-diphospho-N-acetylmuramoyl-L-alanyl-D-glutamyl-meso-2-6-diaminopimeloyl-D-alanyl-D-alanine ⇌ UDP + Undecaprenyl-diphospho-N-acetylmuramoyl--N-acetylglucosamine-L-ala-D-glu-meso-2-6-diaminopimeloyl-D-ala-D-ala in the cytosol. UDP-N-acetyl-D-glucosamine:undecaprenyl-diphospho-N-acetylmuramoyl-L-alanyl-gamma-D-glutamyl-meso-2,6-diaminopimeloyl-D-alanyl-D-alanine 4-beta-N-acetylglucosaminlytransferase (EC 2.4.1.227), encoded by HFBJIN_22200.
- Phosphoenolpyruvate + UDP-N-acetylglucosamine → Phosphate + UDP-N-acetylglucosamine enolpyruvate in the cytosol. Phosphoenolpyruvate:UDP-N-acetyl-D-glucosamine 1-carboxyvinyl-transferase (EC 2.5.1.7), encoded by HFBJIN_02390 or HFBJIN_26170.
- H+ + NADH + UDP-N-acetylglucosamine enolpyruvate → NAD + UDP-MurNAc in the cytosol. UDP-N-acetylmuramate:NADP+ oxidoreductase (EC 1.3.1.98, 1.1.1.158), encoded by HFBJIN_24705.
- ATP + L-Alanine + UDP-MurNAc → Phosphate + H+ + ADP + UDP-N-acetylmuramoyl-L-alanine in the cytosol. UDP-N-acetylmuramate:L-alanine ligase (ADP-forming) (EC 6.3.2.8), encoded by HFBJIN_00440.
- H+ + NADPH + UDP-N-acetylglucosamine enolpyruvate → NADP + UDP-MurNAc in the cytosol. UDP-N-acetylmuramate:NADP+ oxidoreductase (EC 1.3.1.98, 1.1.1.158), encoded by HFBJIN_24705.
- ATP + 2 D-Alanine → Phosphate + H+ + ADP + Ala-Ala in the cytosol. D-AlanineD-Alanine ligase (ADP-forming) (EC 6.3.2.4), encoded by HFBJIN_03170.
- ATP + Ala-Ala + UDP-N-acetylmuramoyl-L-alanyl-D-glutamyl-L-lysine → Phosphate + H+ + ADP + UDP-N-acetylmuramoyl-L-alanyl-D-glutamyl-L-lysyl-D-alanyl-D-alanine in the cytosol. UDP-N-acetylmuramoyl-L-alanyl-D-glutamyl-L-lysine:alanyl-D-alanine ligase (ADP-forming) (EC 6.3.2.10), encoded by HFBJIN_08555.

Genes: HFBJIN_00210, HFBJIN_18510, HFBJIN_02390, HFBJIN_26170, HFBJIN_03170, HFBJIN_00660, HFBJIN_07295, HFBJIN_08550, HFBJIN_24705, HFBJIN_00440, HFBJIN_08555, HFBJIN_22200, HFBJIN_08560